AGORA2 Helicobacter pylori SJM180: Pentose and glucuronate interconversions
Organism: Helicobacter pylori SJM180
6 reactions and 7 genes.
Reactions are grouped by the subsystem they have in other AGORA2 strains.

1. L-arabinose isomerase, EC 5.3.1.4
   L-arabinose <=> L-Ribulose  (cytoplasm)
   Genes: HPSJM_RS00225
   MetaNetX MNXR5440

2. 2-dehydro-3-deoxygluconokinase, EC 2.7.1.178, 2.7.1.45
   2-Dehydro-3-deoxy-D-gluconate + ATP => 2-Dehydro-3-deoxy-D-gluconate 6-phosphate + ADP + proton  (cytoplasm)
   Genes: HPSJM_RS04125

3. D ribose aldose ketose isomerase
   D-ribose <=> D-ribulose  (cytoplasm)
   Genes: HPSJM_RS06210
   MetaNetX MNXR71594

4. D-Galactono-1,4-lactone hydroxyacylhydrolase
   gamma-D-Galactonolactone + Water <=> D-Galactonate + proton  (cytoplasm)
   Genes: WP_000173962.1

5. L-ribulose-5-phosphate 3-epimerase
   L-Ribulose 5-phosphate <=> L-Xylulose 5-phosphate  (cytoplasm)
   Genes: 765962.4.1589_38.peg
   MetaNetX MNXR5347

6. xylose isomerase, EC 5.3.1.5
   aldehydo-D-xylose <=> D-xylulose  (cytoplasm)
   Genes: HPSJM_RS05595 or WP_000957622.1
   MetaNetX MNXR93714